GCF_964240515.1 (pascalaldo/bigg_models_data): Exchange and demand reactions
Organism: an organism or community that the file does not name
5 reactions.

Boundary reactions, extracellular space, both ways: 5-Dehydro-D-gluconate; Propanoyl phosphate.

Boundary reactions, cytosol, leaves the system: 5-Methylthio-5-deoxy-D-ribulose 1-phosphate; 5'-deoxyribose; Siroheme.